Glycosphingolipid biosynthesis - ganglio series in Solibacter usitatus (strain Ellin6076)
Subsystem of Path2Models BMID000000140853, a genome-scale metabolic model of Solibacter usitatus (strain Ellin6076). It holds 2 reactions and 2 genes.
The model assigns no subsystems; reactions are grouped by the KEGG pathway of their KEGG reaction, so a group may be only a fragment of its pathway. Arrows are two-way because the pipeline did not curate directions.

- H(+) + UDP + beta-D-GalNAc-(1->4)-[alpha-Neu5Ac-(2->3)]-beta-D-Gal-(1->4)-beta-D-Glc-(1<->1')-Cer <=> UDP-N-acetyl-alpha-D-galactosamine + alpha-N-acetylneuraminyl-(2->3)-alpha-D-galactosyl-(1->4)-beta-D-glucosyl-(1<->1)-ceramide in the intracellular. (N-Acetylneuraminyl)-galactosylglucosylceramide N-acetylgalactosaminyltransferase (EC 2.4.1.165, 2.4.1.92), encoded by Acid_3086 or Acid_6569. KEGG R04584, R04615.
- H2O + beta-D-GalNAc-(1->4)-[alpha-Neu5Ac-(2->3)]-beta-D-Gal-(1->4)-beta-D-Glc-(1<->1')-Cer <=> N-acetyl-D-galactosamine + alpha-N-acetylneuraminyl-(2->3)-alpha-D-galactosyl-(1->4)-beta-D-glucosyl-(1<->1)-ceramide in the intracellular. N-Acetyl-D-galactosaminyl-(N-acetylneuraminyl)-D-galactosyl-D- glucosylceramide N-acetylhexosaminohydrolase (EC 3.2.1.52), encoded by Acid_3086 or Acid_6569. KEGG R04586, R06004.